Oscillatoria-nigro-viridis (paromita98/RECONSTRUCTION-OF-GENOME-SCALE-METABOLIC-MODEL): glyphosate degradation II
Organism: an organism or community that the file does not name
5 reactions.

reaction | equation | compartment | EC | gene rule | PMID
rxn00269_c0: glycine:oxygen oxidoreductase (deaminating) | H2O + O2 + Glycine -> NH3 + H2O2 + Glyoxalate | cytosol | 1.4.3.3, 1.4.3.19 | - | -
rxn04092_c0: D-alanine:oxygen oxidoreductase (deaminating) | H2O + O2 + D-Alanine -> NH3 + Pyruvate + H2O2 | cytosol | 1.4.3.3, 1.4.3.19 | - | -
rxn04093_c0: sarcosine:oxygen oxidoreductase (deaminating) | H2O + O2 + Sarcosine -> H2O2 + Glyoxalate + Methanamine | cytosol | 1.4.3.3, 1.4.3.19 | - | -
rxn04094_c0: N-ethylglycine:oxygen oxidoreductase (deaminating) | H2O + O2 + N-Ethylglycine -> H2O2 + Glyoxalate + Ethylamine | cytosol | 1.4.3.3, 1.4.3.19 | - | -
rxn23045_c0: glycine oxidase | O2 + Glycine -> H+ + H2O2 + Iminoglycine | cytosol | 1.4.3.3, 1.4.3.19 | - | -